Butanoate metabolism in Chlamydia psittaci VS225
Subsystem of Path2Models BMID000000142745, a genome-scale metabolic model of Chlamydia psittaci VS225. It holds 3 reactions and 7 genes.
The model assigns no subsystems; reactions are grouped by the KEGG pathway of their KEGG reaction, so a group may be only a fragment of its pathway. Arrows are two-way because the pipeline did not curate directions.

1. Succinate:ubiquinone oxidoreductase, EC 1.3.5.1
   succinate(2-) + Ubiquinone <-> Ubiquinol + fumarate(2-)  (intracellular)
   Genes: B600_1105 or B600_1106 or B600_1107
   KEGG R02164

2. Acetyl-CoA:formate C-acetyltransferase, EC 1.97.1.4, 2.3.1.54
   CoA + pyruvate <-> acetyl-CoA(4-) + formate  (intracellular)
   Genes: B600_0553 or B600_0554 or B600_0555 or B600_1063
   KEGG R00212

3. pyruvate:ferredoxin 2-oxidoreductase (CoA-acetylating), EC 1.2.7.-, 1.2.7.1
   H(+) + CO(2) + reduced ferredoxin + acetyl-CoA(4-) <-> CoA + oxidized ferredoxin + pyruvate  (intracellular)
   Genes: B600_0553 or B600_0554 or B600_0555 or B600_1063
   KEGG R01196